1950698.0 (lanl/friendlyNets): Cysteine and methionine metabolism
Organism: Bacteroidales bacterium UBA6428
11 reactions and 12 genes.
The model file names no subsystems; reactions are grouped by the subsystem or pathway that their identifiers have in BiGG, VMH, KEGG or MetaCyc, so a group may be only a fragment of its pathway.

1. acetyl-CoA:L-serine O-acetyltransferase, EC 2.3.1.30
   Acetyl-CoA + L-Serine => CoA + O-Acetyl-L-serine  (cytosol)
   Genes: MDA3822927.1

2. O3-acetyl-L-serine:hydrogen-sulfide 2-amino-2-carboxyethyltransferase, EC 2.5.1.47, 2.5.1.65
   H2S + O-Acetyl-L-serine => Acetate + L-Cysteine  (cytosol)
   Genes: MDA3822926.1

3. L-Cysteine hydrogen-sulfide-lyase (deaminating; pyruvate-forming), EC 4.1.99.1, 4.4.1.1, 4.4.1.28
   H2O + L-Cysteine => NH3 + Pyruvate + H+ + H2S  (cytosol)
   Genes: MDA3823041.1

4. L-Cysteine:2-oxoglutarate aminotransferase, EC 2.6.1.1, 2.6.1.3
   2-Oxoglutarate + L-Cysteine <=> Mercaptopyruvate + L-Glutamate  (cytosol)
   Genes: MDA3822696.1 or MDA3823045.1

5. L-cysteine:2-oxoglutarate aminotransferase, EC 2.6.1.1
   2-Oxoglutarate + L-Cysteine => D-Glutamate + Mercaptopyruvate  (cytosol)

6. S-methyl-5'-thioadenosine:phosphate S-methyl-5-thio-alpha-D-ribosyl-transferase, EC 2.4.2.28
   5-Methylthioadenosine + Phosphate <=> methylthioribose-1-phosphate + Adenine  (cytosol)
   Genes: MDA3821958.1

7. S-Adenosyl-L-homocysteine hydrolase, EC 3.3.1.1
   S-Adenosyl-homocysteine + H2O <=> Homocysteine + Adenosine  (cytosol)
   Genes: MDA3823393.1

8. 5-Methyltetrahydrofolate:L-homocysteine S-methyltransferase, EC 2.1.1.13
   Homocysteine + 5-Methyltetrahydrofolate <=> L-Methionine + Tetrahydrofolate  (cytosol)
   Genes: MDA3821575.1 or MDA3823443.1 or MDA3821531.1

9. L-methionine:oxidized-thioredoxin S-oxidoreductase, EC 1.8.4.13, 1.8.4.14
   L-Methionine + H2O + trdox <=> L-Methionine S-oxide + trdrd  (cytosol)
   Genes: MDA3823161.1

10. ATP:L-methionine S-adenosyltransferase, EC 2.5.1.6
   H2O + ATP + L-Methionine => Phosphate + PPi + S-Adenosyl-L-methionine + H+  (cytosol)

11. Succinyl-CoA:L-homoserine O-succinyltransferase, EC 2.3.1.46
   L-Homoserine + Succinyl-CoA => O-Succinyl-L-homoserine + CoA  (cytosol)
   Genes: MDA3824215.1

Genes: MDA3822927.1, MDA3822926.1, MDA3821958.1, MDA3823041.1, MDA3822696.1, MDA3823045.1, MDA3823161.1, MDA3821575.1, MDA3823443.1, MDA3821531.1, MDA3823393.1, MDA3824215.1